ecKmarx (ecModels, model): Glycerolipid metabolism
Organism: an organism that the file does not name
38 reactions and 28 genes.

reaction | equation | compartment | EC | gene rule | PMID
r_0338: Phospholipid:1,2-diacyl-sn-glycerol O-acyltransferase | 1,2-diacyl-sn-glycerol + phospholipid => lysophospholipid + triglyceride | mitochondrion | 2.3.1.158 | LRO1 | -
r_0339: Phospholipid:1,2-diacyl-sn-glycerol O-acyltransferase | 1,2-diacyl-sn-glycerol + phospholipid => lysophospholipid + triglyceride | endoplasmic Reticulum | 2.3.1.158 | LRO1 | -
r_0336: Glycerol:NAD+ oxidoreductase | glycerol + NAD => D-glyceraldehyde + H+ + NADH | cytoplasm | 1.1.1.21, 1.1.1.72 | ARA1 or XYL1 or YPR1 or YPR1 | -
r_0345: Glycerol:NADP+ oxidoreductase | D-glyceraldehyde + H+ + NADPH => glycerol + NADP(+) | cytoplasm | 1.1.1.2, 1.1.1.21, 1.1.1.72 | ADH1 or ADH2 or ADH3 or ADH4 or ADH6 or GRE2 | -
r_0341: ATP:glycerol 3-phosphotransferase | ATP + glycerol => ADP + glycerol 3-phosphate + H+ | cytoplasm | 2.7.1.30 | GUT1 | -
r_0340: sn-glycerol-3-phosphate phosphohydrolase | glycerol 3-phosphate + H2O => glycerol + phosphate | cytoplasm | 3.1.3.21 | RHR2 | -
r_0344: glycerol:NAD+ 2-oxidoreductase | glycerol + NAD => glycerone + H+ + NADH | cytoplasm | 1.1.1.6 | YPR1 or YPR1 | -
r_0343: ATP:glycerone phosphotransferase | ATP + glycerone => ADP + dihydroxyacetone phosphate + H+ | cytoplasm | 2.7.1.29 | DAK1 | -
r_0344_REV: glycerol:NAD+ 2-oxidoreductase (reversible) | glycerone + H+ + NADH => glycerol + NAD | cytoplasm | 1.1.1.6 | YPR1 or YPR1 | -
r_0342: acyl-CoA:sn-glycerol-3-phosphate 1-O-acyltransferase | acyl-CoA + glycerol 3-phosphate => 1-acyl-sn-glycerol 3-phosphate + coenzyme A | cytoplasm | 2.3.1.15 | GPT2 or SCT1 | -
arm_r_0348: acyl-CoA:1-acyl-sn-glycerol-3-phosphate 2-O-acyltransferase (arm) | 1-acyl-sn-glycerol 3-phosphate + acyl-CoA => pmet_r_0348 | cytoplasm | - | ALE1 or SLC1 or TGL4 | -
r_0348No1: acyl-CoA:1-acyl-sn-glycerol-3-phosphate 2-O-acyltransferase (No1) | pmet_r_0348 + 1.7738e-06 prot_W0TAY5 => coenzyme A + phosphatidate | cytoplasm | - | ALE1 | -
r_0347: 1,2-Diacyl-sn-glycerol 3-phosphate phosphohydrolase | H2O + phosphatidate => 1,2-diacyl-sn-glycerol + phosphate | cytoplasm | 3.1.3.4 | DPP1 | -
r_0337: Phospholipid:1,2-diacyl-sn-glycerol O-acyltransferase | 1,2-diacyl-sn-glycerol + phospholipid => lysophospholipid + triglyceride | cytoplasm | 2.3.1.158 | LRO1 | -
arm_r_0349: Triacylglycerol acylhydrolase (arm) | H2O + triglyceride => pmet_r_0349 | cytoplasm | - | ATG15 or KLMA_60413 or KLMA_60415 or KLMA_60426 or LDH1 or TGL2 or TGL3 or TGL4 | -
r_0349No1: Triacylglycerol acylhydrolase (No1) | pmet_r_0349 + 1.7738e-06 prot_W0T8T8 => 1,2-diacyl-sn-glycerol + fatty acid | cytoplasm | - | ATG15 | -
r_0350: acyl-CoA:1,2-diacyl-sn-glycerol O-acyltransferase | 1,2-diacyl-sn-glycerol + acyl-CoA => coenzyme A + triglyceride | cytoplasm | 2.3.1.20 | DGA1 | -
arm_r_0351: 1,2-diacyl-sn-glycerol acylhydrolase (arm) | 1,2-diacyl-sn-glycerol + H2O => pmet_r_0351 | cytoplasm | - | ATG15 or KLMA_60413 or KLMA_60415 or KLMA_60426 or LDH1 or TGL2 or TGL3 or TGL4 | -
r_0351No1: 1,2-diacyl-sn-glycerol acylhydrolase (No1) | 1.7738e-06 prot_W0T8T8 + pmet_r_0351 => 1-acylglycerol + fatty acid | cytoplasm | - | ATG15 | -
r_0346: 1-acylglycerol acylhydrolase | 1-acylglycerol + H2O => fatty acid + glycerol | cytoplasm | 3.1.1.23 | YJU3 | -
r_0352: Acyl-CoA:2-acylglycerol O-acyltransferase | 1-acylglycerol + acyl-CoA => 1,2-diacyl-sn-glycerol + coenzyme A | cytoplasm | 2.3.1.22 | DGA1 | -
r_0351No2: 1,2-diacyl-sn-glycerol acylhydrolase (No2) | 1.7738e-06 prot_W0THU8 + pmet_r_0351 => 1-acylglycerol + fatty acid | cytoplasm | - | KLMA_60413 | -
r_0351No3: 1,2-diacyl-sn-glycerol acylhydrolase (No3) | 1.7738e-06 prot_W0TFW1 + pmet_r_0351 => 1-acylglycerol + fatty acid | cytoplasm | - | KLMA_60415 | -
r_0351No4: 1,2-diacyl-sn-glycerol acylhydrolase (No4) | 1.7738e-06 prot_W0TDJ3 + pmet_r_0351 => 1-acylglycerol + fatty acid | cytoplasm | - | KLMA_60426 | -
r_0351No5: 1,2-diacyl-sn-glycerol acylhydrolase (No5) | 1.7738e-06 prot_W0T5P9 + pmet_r_0351 => 1-acylglycerol + fatty acid | cytoplasm | - | LDH1 | -
r_0351No6: 1,2-diacyl-sn-glycerol acylhydrolase (No6) | 1.7738e-06 prot_W0T4J5 + pmet_r_0351 => 1-acylglycerol + fatty acid | cytoplasm | - | TGL2 | -
r_0351No7: 1,2-diacyl-sn-glycerol acylhydrolase (No7) | 1.7738e-06 prot_W0T3Z8 + pmet_r_0351 => 1-acylglycerol + fatty acid | cytoplasm | - | TGL3 | -
r_0351No8: 1,2-diacyl-sn-glycerol acylhydrolase (No8) | 1.7738e-06 prot_W0T7F0 + pmet_r_0351 => 1-acylglycerol + fatty acid | cytoplasm | - | TGL4 | -
r_0349No2: Triacylglycerol acylhydrolase (No2) | pmet_r_0349 + 1.7738e-06 prot_W0THU8 => 1,2-diacyl-sn-glycerol + fatty acid | cytoplasm | - | KLMA_60413 | -
r_0349No3: Triacylglycerol acylhydrolase (No3) | pmet_r_0349 + 1.7738e-06 prot_W0TFW1 => 1,2-diacyl-sn-glycerol + fatty acid | cytoplasm | - | KLMA_60415 | -
r_0349No4: Triacylglycerol acylhydrolase (No4) | pmet_r_0349 + 1.7738e-06 prot_W0TDJ3 => 1,2-diacyl-sn-glycerol + fatty acid | cytoplasm | - | KLMA_60426 | -
r_0349No5: Triacylglycerol acylhydrolase (No5) | pmet_r_0349 + 1.7738e-06 prot_W0T5P9 => 1,2-diacyl-sn-glycerol + fatty acid | cytoplasm | - | LDH1 | -
r_0349No6: Triacylglycerol acylhydrolase (No6) | pmet_r_0349 + 1.7738e-06 prot_W0T4J5 => 1,2-diacyl-sn-glycerol + fatty acid | cytoplasm | - | TGL2 | -
r_0349No7: Triacylglycerol acylhydrolase (No7) | pmet_r_0349 + 1.7738e-06 prot_W0T3Z8 => 1,2-diacyl-sn-glycerol + fatty acid | cytoplasm | - | TGL3 | -
r_0349No8: Triacylglycerol acylhydrolase (No8) | 1.7738e-06 prot_W0T7F0 + pmet_r_0349 => 1,2-diacyl-sn-glycerol + fatty acid | cytoplasm | - | TGL4 | -
r_0348No2: acyl-CoA:1-acyl-sn-glycerol-3-phosphate 2-O-acyltransferase (No2) | pmet_r_0348 + 2.0129e-05 prot_W0TDL8 => coenzyme A + phosphatidate | cytoplasm | - | SLC1 | -
r_0348No3: acyl-CoA:1-acyl-sn-glycerol-3-phosphate 2-O-acyltransferase (No3) | pmet_r_0348 + 1.7738e-06 prot_W0T7F0 => coenzyme A + phosphatidate | cytoplasm | - | TGL4 | -
r_0336_REV: Glycerol:NAD+ oxidoreductase (reversible) | D-glyceraldehyde + H+ + NADH => glycerol + NAD | cytoplasm | 1.1.1.21, 1.1.1.72 | ARA1 or XYL1 or YPR1 or YPR1 | -

Genes: ARA1, XYL1, YPR1, LRO1, RHR2, GUT1, GPT2, SCT1, DAK1, ADH1, ADH2, ADH3, ADH4, ADH6, GRE2, YJU3, DPP1, DGA1, ALE1, SLC1, TGL4, ATG15, KLMA_60413, KLMA_60415, KLMA_60426, LDH1, TGL2, TGL3